Phosphatidylethanolamine Biosynthesis PE(18:4(6Z,9Z,12Z,15Z)/24:1(15Z)) (SMP0015402, PW016274)

Organism: Homo sapiens
Category: Metabolite Pathway / Metabolic

Description:
Phosphatidylethanolamines (PE) are a class of phospholipids that incorporate a phosphoric acid headgroup into a diacylglycerol backbone. They are the second most abundant phospholipid in eukaryotic cell membranes, and contrary to phosphatidylcholine, it is concentrated with phosphatidylserine in the cell membrane's inner leaflet. In Homo sapiens, there exist two phosphatidylethanolamine biosynthesis pathways. In the visualization, all enzymes that are dark green in colour are membrane-localized. The first pathway synthesizes phosphatidylethanolamine from ethanolamine via the Kennedy pathway. First, the cytosol-localized enzyme choline/ethanolamine kinase catalyzes the conversion of choline into phosphocholine. Second, choline-phosphate cytidylyltransferase, localized to the endoplasmic reticulum membrane, catalyzes the conversion of phosphocholine to CDP-choline. Last, choline/ethanolaminephosphotransferase catalyzes phosphatidylcholine biosynthesis from CDP-choline. It requires either magnesium or manganese ions as cofactors. Phosphatidylethanolamine is also synthesized from phosphatidylserine at the mitochondrial inner membrane by phosphatidylserine decarboxylase. Phosphatidylserine, itself, is synthesized using a base-exchange reaction with phosphatidylcholine. This reaction is catalyzed by phosphatidylserine synthase which is located in the endoplasmic reticulum membrane.

Proteins:
Phosphatidylserine synthase 1 (PTDSS1, P48651); Phosphatidylserine decarboxylase proenzyme (PISD, Q9UG56); Ethanolamine-phosphate cytidylyltransferase (PCYT2, Q99447); Choline/ethanolaminephosphotransferase 1 (CEPT1, Q9Y6K0); Choline kinase alpha (CHKA, P35790)

Metabolites:
Adenosine diphosphate; Adenosine triphosphate; CDP-Ethanolamine; Carbon dioxide; Choline; Cytidine monophosphate; Cytidine triphosphate; DG(18:4(6Z,9Z,12Z,15Z)/24:1(15Z)/0:0); Ethanolamine; Hydrogen Ion; L-Serine; O-Phosphoethanolamine; PC(18:4(6Z,9Z,12Z,15Z)/24:1(15Z)); PE(18:4(6Z,9Z,12Z,15Z)/24:1(15Z)); PS(18:4(6Z,9Z,12Z,15Z)/24:1(15Z)); Pyrophosphate

Reactions and transport:
1. L-Serine + PC(18:4(6Z,9Z,12Z,15Z)/24:1(15Z)) => Choline + PS(18:4(6Z,9Z,12Z,15Z)/24:1(15Z)); enzyme: Phosphatidylserine synthase 1 (PTDSS1); EC 2.7.8.-
2. PS(18:4(6Z,9Z,12Z,15Z)/24:1(15Z)) => Carbon dioxide + PE(18:4(6Z,9Z,12Z,15Z)/24:1(15Z)); enzyme: Phosphatidylserine decarboxylase proenzyme (PISD)
3. Ethanolamine + Adenosine triphosphate => Adenosine diphosphate + Hydrogen Ion + O-Phosphoethanolamine; enzyme: Choline kinase alpha (CHKA); EC 2.7.1.82
4. Cytidine triphosphate + O-Phosphoethanolamine => CDP-Ethanolamine + Pyrophosphate; enzyme: Ethanolamine-phosphate cytidylyltransferase (PCYT2); EC 2.7.7.14
5. CDP-Ethanolamine + DG(18:4(6Z,9Z,12Z,15Z)/24:1(15Z)/0:0) => Cytidine monophosphate + PE(18:4(6Z,9Z,12Z,15Z)/24:1(15Z)); enzyme: Choline/ethanolaminephosphotransferase 1 (CEPT1)

Linked pathways:
Phosphatidylcholine Biosynthesis via PC(18:4(6Z,9Z,12Z,15Z)/24:1(15Z))

References:
PMID 22791820, PMID 10893425, PMID 19915674, PMID 1618328, PMID 16554811, PMID 15489334, PMID 9083101, PMID 14702039